One subsystem of Morganella_morganii_subsp_morganii_KT (opencobra/cobratoolbox), a genome-scale metabolic model of Morganella morganii: 11 reactions and 20 genes.

1. alanine racemase, EC 5.1.1.1
   L-alanine ⇌ D-alanine  (cytosol)
   Genes: 1124991.3.peg.3101 or 1124991.3.peg.675

2. D-alanine--D-alanine ligase (EC 6.3.2.4)
   ATP + 2 D-alanine → proton + hydrogenphosphate + ADP + D-Alanyl-D-alanine  (cytosol)
   Genes: unknown gene

3. D-Amino acid dehydrogenase, EC 1.4.99.1
   Water + D-alanine + Flavin adenine dinucleotide oxidized → Ammonium + pyruvate + Flavin adenine dinucleotide reduced  (cytosol)
   Genes: g.24411.CDS.374

4. N-Acetyl-L-aspartate amidohydrolase, EC 3.5.1.14, 3.5.1.15
   Water + N-acetyl-L-aspartate(2-) → acetate + L-aspartate(1-)  (cytosol)
   Genes: g.24411.CDS.500

5. argininosuccinate synthase, reversible
   ATP + L-aspartate(1-) + L-citrulline ⇌ proton + AMP + Diphosphate + N(omega)-(L-Arginino)succinate  (cytosol)
   Genes: 1124991.3.peg.1621

6. argininosuccinate lyase, EC 4.3.2.1
   N(omega)-(L-Arginino)succinate ⇌ Fumarate + L-argininium(1+)  (cytosol)
   Genes: 1124991.3.peg.1620

7. asparagine synthetase, EC 6.3.1.1, 6.3.5.4
   Ammonium + ATP + L-aspartate(1-) → proton + AMP + Diphosphate + L-asparagine  (cytosol)
   Genes: 1124991.3.peg.1759

8. L Aspartate ammonia ligase ADP forming
   Ammonium + ATP + L-aspartate(1-) ⇌ proton + hydrogenphosphate + ADP + L-asparagine  (cytosol)
   Genes: g.24411.CDS.2866

9. L-Asparagine amidohydrolase Alanine and aspartate metabolism / Cyanoamino acid metabolism / Nitrogen metabolism EC:3.5.1.1 EC:3.5.1.38
   Water + L-asparagine → Ammonium + L-aspartate(1-)  (cytosol)
   Genes: 1124991.3.peg.1181 or 1124991.3.peg.685

10. L-aspartase, EC 4.3.1.1
   L-aspartate(1-) → Ammonium + Fumarate  (cytosol)
   Genes: 1124991.3.peg.1630 or 1124991.3.peg.2073 or 1124991.3.peg.3118

11. aspartate transaminase, EC 2.6.1.1
   2-Oxoglutarate + L-aspartate(1-) ⇌ L-glutamate(1-) + Oxaloacetate  (cytosol)
   Genes: 1124991.3.peg.193 or 1124991.3.peg.2291 or 1124991.3.peg.2489 or 1124991.3.peg.2616 or 1124991.3.peg.2684 or 1124991.3.peg.448 or 1124991.3.peg.958

Genes: 1124991.3.peg.3101, 1124991.3.peg.675, 1124991.3.peg.1620, 1124991.3.peg.1621, 1124991.3.peg.1759, g.24411.CDS.2866, 1124991.3.peg.1630, 1124991.3.peg.2073, 1124991.3.peg.3118, 1124991.3.peg.193, 1124991.3.peg.2291, 1124991.3.peg.2489, 1124991.3.peg.2616, 1124991.3.peg.2684, 1124991.3.peg.448, 1124991.3.peg.958, g.24411.CDS.374, g.24411.CDS.500, 1124991.3.peg.1181, 1124991.3.peg.685

Subsystem: Alanine and aspartate metabolism